A KEGG organism pathway
Organism: Amycolatopsis sp. DSM 110486 (Prokaryotes > Bacteria > Actinomycetota > Amycolatopsis)
Genes are placed on KEGG's reference pathway by orthology. The organism may not use every step.
Only part of this genome's gene assignments is listed here.

Reactions:
  O-1-Alk-1-enyl-2-acyl-sn-glycero-3-phosphoethanolamine => 1-Alkenyl-2-acylglycerol. O-1-Alk-1-enyl-2-acyl-sn-glycero-3-phosphoethanolamine + H2O <=> 1-Alkenyl-2-acylglycerol + Ethanolamine phosphate (R07381, EC 3.1.4.3). Catalysed by phospholipase C: K1T34_07900, K1T34_15645, K1T34_18080, K1T34_25620.

The pathway described above: Ether lipid metabolism - Amycolatopsis sp. DSM 110486
KEGG pathway amyd00565
Class: Metabolism > Lipid metabolism
